A KEGG organism pathway
Organism: Mycobacterium tuberculosis Haarlem/NITR202 (Prokaryotes > Bacteria > Actinomycetota > Mycobacterium)
Genes are placed on KEGG's reference pathway by orthology. The organism may not use every step.

Reactions:
Propenoyl-CoA <=> 3-Hydroxypropionyl-CoA. 3-Hydroxypropionyl-CoA <=> Propenoyl-CoA + H2O (R03045, EC 4.2.1.17). Catalysed by enoyl-CoA hydratase: I917_10450, I917_17560, I917_21335; 3-hydroxyacyl-CoA dehydrogenase / enoyl-CoA hydratase / 3-hydroxybutyryl-CoA epimerase: I917_06050.
beta-Alanine => Pantothenate. ATP + (R)-Pantoate + beta-Alanine <=> AMP + Diphosphate + Pantothenate (R02473, EC 6.3.2.1). Catalysed by pantoate--beta-alanine ligase: panC (I917_25275).
L-Aspartate => beta-Alanine. L-Aspartate <=> beta-Alanine + CO2 (R00489, EC 4.1.1.11). Catalysed by aspartate 1-decarboxylase: I917_25270.
3-Aminopropanal => beta-Alanine. 3-Aminopropanal + NAD+ + H2O <=> beta-Alanine + NADH + H+ (R00904, EC 1.2.1.3). Catalysed by aldehyde dehydrogenase (NAD+): I917_23140.
4-Aminobutyraldehyde => 4-Aminobutanoate. 4-Aminobutyraldehyde + NAD+ + H2O <=> 4-Aminobutanoate + NADH + H+ (R02549, EC 1.2.1.3). Catalysed by aldehyde dehydrogenase (NAD+): I917_23140.

The pathway described above: beta-Alanine metabolism - Mycobacterium tuberculosis Haarlem/NITR202
KEGG pathway mtuh00410
Class: Metabolism > Metabolism of other amino acids
